SRR9206025.asm1 (Gibbons-Lab/2021_microbiome_course_data): Carbohydrate Metabolism
Organism: an organism or community that the file does not name
8 reactions and 5 genes.
The model file names no subsystems; reactions are grouped by the subsystem or pathway that their identifiers have in BiGG, VMH, KEGG or MetaCyc, so a group may be only a fragment of its pathway.

1. Acetate CoA ligase AMP-forming (ACOAM)
   Acetate + ATP → Acetyl adenylate + Diphosphate  (cytosol)
   Genes: k141_85_29

2. Acetyl adenylate CoA ligase AMP-forming (AACLAM)
   Acetyl adenylate + CoA ⇌ Acetyl-CoA + AMP  (cytosol)
   Genes: k141_85_29

3. Alpha-D-Glucose 1-epimerase (GLCE)
   D-Glucose ⇌ Beta-D-Glucose  (cytosol)

4. ATP D-glucose 6-phosphotransferase (GLCBPP)
   ATP + Beta-D-Glucose → ADP + Beta D glucose 6 phosphate + H+  (cytosol)
   Genes: k141_61_76

5. Gluconokinase (GNK_1)
   ATP + D-Gluconate → 6-Phospho-D-gluconate + ADP + H+  (cytosol)
   Genes: k141_97_176

6. Aldose 1-epimerase (GalMr), EC 5.1.3.3
   Alpha D-glucose ⇌ D-Glucose  (cytosol)
   Genes: k141_126_72
   MetaNetX MNXR137960

7. Hexokinase (D-glucose:ATP) (HEX1_1)
   ATP + D-Glucose → ADP + D-Glucose 6-phosphate + H+  (cytosol)
   Genes: k141_61_76

8. Ribokinase reversible (RBK2)
   ATP + D-Ribose → ADP + Alpha-D-Ribose 5-phosphate + H+  (cytosol)
   Genes: k141_92_70

Genes: k141_85_29, k141_61_76, k141_97_176, k141_126_72, k141_92_70